One subsystem of iJR904 (JBEI/jqmm), a genome-scale metabolic model of Escherichia coli str. K-12 substr. MG1655: 20 reactions and 20 genes.

reaction | equation | compartment | EC | gene rule | PMID
acetoacetate transport via proton symport | Acetoacetate [extra_organism] + H [extra_organism] <=> Acetoacetate [cytosol] + H [cytosol] | several | - | atoE [b2223] | -
L alanine reversible transport via proton symport | L Alanine [extra_organism] + H [extra_organism] <=> L Alanine [cytosol] + H [cytosol] | several | - | yaaJ [b0007] or cycA [b4208] | -
allantoin transport in via proton symport | Allantoin [extra_organism] + H [extra_organism] <=> Allantoin [cytosol] + H [cytosol] | several | - | allW [b0511] | -
arginineornithine antiporter | Ornithine [cytosol] + L Arginine [extra_organism] <=> L Arginine [cytosol] + Ornithine [extra_organism] | several | - | ydgI [b1605] | -
Butyrate transport via proton symport reversible | Butyrate n C40 [extra_organism] + H [extra_organism] <=> Butyrate n C40 [cytosol] + H [cytosol] | several | - | atoE [b2223] | -
choline transport via ABC system | ATP [cytosol] + H2O [cytosol] + Choline [extra_organism] => ADP [cytosol] + Choline [cytosol] + H [cytosol] + Phosphate [cytosol] | several | - | yehW [b2128] and yehX [b2129] and yehY [b2130] and osmF [b2131] | -
Cyanate transport via proton symport | Cyanate CNO [extra_organism] + H [extra_organism] => Cyanate CNO [cytosol] + H [cytosol] | several | - | cynX [b0341] | -
D galactarte transport via proton symport reversible | D Galactarate [extra_organism] + H [extra_organism] <=> D Galactarate [cytosol] + H [cytosol] | several | - | garP [b3127] | -
D glucarate transport via proton symport reversible | D Glucarate [extra_organism] + H [extra_organism] <=> D Glucarate [cytosol] + H [cytosol] | several | - | garP [b3127] or gudP [b2789] | -
4 aminobutyrateglutamate antiport | 4 Aminobutanoate [cytosol] + L Glutamate [extra_organism] <=> L Glutamate [cytosol] + 4 Aminobutanoate [extra_organism] | several | - | gadC [b1492] | -
Glycine betaine transport via ABC system | ATP [cytosol] + H2O [cytosol] + Glycine betaine [extra_organism] => ADP [cytosol] + Glycine betaine [cytosol] + H [cytosol] + Phosphate [cytosol] | several | - | yehW [b2128] and yehX [b2129] and yehY [b2130] and osmF [b2131] | -
Glycine betaine transport via proton symport reversible | Glycine betaine [extra_organism] + H [extra_organism] <=> Glycine betaine [cytosol] + H [cytosol] | several | - | yeaV [b1801] | -
guanine transport in via proton symport | Guanine [extra_organism] + H [extra_organism] => Guanine [cytosol] + H [cytosol] | several | - | xanP [b3654] | -
3 hydroxycinnamic acid transport via proton symport reversible | 3 hydroxycinnamic acid [extra_organism] + H [extra_organism] <=> 3 hydroxycinnamic acid [cytosol] + H [cytosol] | several | - | mhpT [b0353] | -
3 3 hydroxyphenyl propionate transport via proton symport reversible | 3 3 hydroxy phenyl propionate [extra_organism] + H [extra_organism] <=> 3 3 hydroxy phenyl propionate [cytosol] + H [cytosol] | several | - | mhpT [b0353] | -
3 phenylpropionate transport via proton symport reversible | H [extra_organism] + Phenylpropanoate [extra_organism] <=> H [cytosol] + Phenylpropanoate [cytosol] | several | - | hcaT [b2536] | -
uracil transport in via proton symport reversible | H [extra_organism] + Uracil [extra_organism] <=> H [cytosol] + Uracil [cytosol] | several | - | rutG [b1006] | -
xanthine transport in via proton symport | H [extra_organism] + Xanthine [extra_organism] => H [cytosol] + Xanthine [cytosol] | several | - | xanP [b3654] | -
Succinate transport via ABC system | ATP [cytosol] + H2O [cytosol] + Succinate [extra_organism] => ADP [cytosol] + H [cytosol] + Phosphate [cytosol] + Succinate [cytosol] | several | - | yiaO [b3579] | -
Tartratesuccinate antiporter | Succinate [cytosol] + L tartrate [extra_organism] <=> L tartrate [cytosol] + Succinate [extra_organism] | several | - | ttdT [b3063] | -

Subsystem: Putative Transporters